One subsystem of akk_GCF_018847135.1 (Zhangjyfree/fast-mic-manuscript), a genome-scale metabolic model of an organism or community that the file does not name: 30 reactions and 9 genes.

1. 2-phospho-D-glycerate hydro-lyase (phosphoenolpyruvate-forming), EC 4.2.1.11
   2-Phospho-D-glycerate ⇌ H2O + Phosphoenolpyruvate  (cytosol)
   Genes: NZ_CP072025_1_1318 or NZ_CP072025_1_991
   KEGG R00658; MetaNetX MNXR97932

2. ATP:pyruvate 2-O-phosphotransferase, EC 2.7.1.40
   H+ + ADP + Phosphoenolpyruvate → Pyruvate + ATP  (cytosol)
   Genes: NZ_CP072025_1_487
   KEGG R00200; MetaNetX MNXR103371

3. GTP:pyruvate 2-O-phosphotransferase, EC 2.7.1.40
   H+ + Phosphoenolpyruvate + GDP → Pyruvate + GTP  (cytosol)
   Genes: NZ_CP072025_1_487
   KEGG R00430; MetaNetX MNXR100460

4. CTP:pyruvate 2-O-phosphotransferase, EC 2.7.1.40
   H+ + Phosphoenolpyruvate + CDP → Pyruvate + CTP  (cytosol)
   Genes: NZ_CP072025_1_487
   KEGG R00572; MetaNetX MNXR103373

5. UTP:pyruvate 2-O-phosphotransferase, EC 2.7.1.40
   H+ + UDP + Phosphoenolpyruvate → Pyruvate + UTP  (cytosol)
   Genes: NZ_CP072025_1_487
   KEGG R00659; MetaNetX MNXR103372

6. ITP:pyruvate 2-O-phosphotransferase, EC 2.7.1.40
   H+ + Phosphoenolpyruvate + IDP → Pyruvate + ITP  (cytosol)
   Genes: NZ_CP072025_1_487
   KEGG R00724; MetaNetX MNXR103374

7. dATP:pyruvate 2-O-phosphotransferase, EC 2.7.1.40
   H+ + Phosphoenolpyruvate + dADP → Pyruvate + dATP  (cytosol)
   Genes: NZ_CP072025_1_487
   KEGG R01138; MetaNetX MNXR97145

8. dGTP:pyruvate 2-O-phosphotransferase, EC 2.7.1.40
   H+ + Phosphoenolpyruvate + dGDP → Pyruvate + dGTP  (cytosol)
   Genes: NZ_CP072025_1_487
   KEGG R01858; MetaNetX MNXR95613

9. NTP:pyruvate O2-phosphotransferase, EC 2.7.1.40
   H+ + Phosphoenolpyruvate + NDP → Pyruvate + NTP  (cytosol)
   Genes: NZ_CP072025_1_487
   KEGG R02320; MetaNetX MNXR107441

10. D-glucose-6-phosphate aldose-ketose-isomerase, EC 5.3.1.9
   D-glucose-6-phosphate ⇌ D-fructose-6-phosphate  (cytosol)
   Genes: NZ_CP072025_1_2215
   KEGG R00771; MetaNetX MNXR106678

11. D-Fructose 6-phosphate:D-glyceraldehyde-3-phosphate glycolaldehyde transferase, EC 2.2.1.1
   D-fructose-6-phosphate + Glyceraldehyde3-phosphate ⇌ D-Xylulose5-phosphate + D-Erythrose4-phosphate  (cytosol)
   Genes: NZ_CP072025_1_596
   KEGG R01067; MetaNetX MNXR106812

12. D-Ribulose-5-phosphate 3-epimerase, EC 5.1.3.1
   D-Ribulose5-phosphate ⇌ D-Xylulose5-phosphate  (cytosol)
   KEGG R01529; MetaNetX MNXR104083

13. Sedoheptulose-7-phosphate:D-glyceraldehyde-3-phosphate glycolaldehyde transferase, EC 2.2.1.1
   Glyceraldehyde3-phosphate + Sedoheptulose7-phosphate ⇌ ribose-5-phosphate + D-Xylulose5-phosphate  (cytosol)
   Genes: NZ_CP072025_1_596
   MetaNetX MNXR107105

14. D-ribose-5-phosphate aldose-ketose-isomerase, EC 5.3.1.6
   ribose-5-phosphate ⇌ D-Ribulose5-phosphate  (cytosol)
   MetaNetX MNXR106809

15. D-ribose-5-phosphate aldose-ketose-isomerase, EC 5.3.1.6
   alpha-D-Ribose 5-phosphate ⇌ D-Ribulose5-phosphate  (cytosol)

16. sedoheptulose-7-phosphate:D-glyceraldehyde-3-phosphate glycolaldehydetransferase, EC 2.2.1.1
   ribose-5-phosphate + Aminofructose 6-phosphate ⇌ Sedoheptulose7-phosphate + Iminoerythrose 4-phosphate  (cytosol)
   Genes: NZ_CP072025_1_596
   MetaNetX MNXR110376

17. D-Sedoheptulose-7-phosphate:thiamin diphosphate glycolaldehydetransferase, EC 2.2.1.1
   TPP + Sedoheptulose7-phosphate ⇌ ribose-5-phosphate + 2-(1,2-Dihydroxyethyl)-TPP  (cytosol)
   Genes: NZ_CP072025_1_596
   MetaNetX MNXR110600

18. D-xylulose-5-phosphate:thiamin diphosphate glycolaldehydetransferase, EC 2.2.1.1
   TPP + D-Xylulose5-phosphate ⇌ Glyceraldehyde3-phosphate + 2-(1,2-Dihydroxyethyl)-TPP  (cytosol)
   Genes: NZ_CP072025_1_596
   KEGG R06861; MetaNetX MNXR110598

19. D-Glyceraldehyde-3-phosphate:NAD+ oxidoreductase(phosphorylating), EC 1.2.1.12
   Phosphate + NAD + Glyceraldehyde3-phosphate ⇌ H+ + NADH + 1,3-Bisphospho-D-glycerate  (cytosol)
   Genes: NZ_CP072025_1_1506
   KEGG R01061; MetaNetX MNXR100040

20. ATP:3-phospho-D-glycerate 1-phosphotransferase, EC 2.7.2.3
   ATP + 3-Phosphoglycerate ⇌ ADP + 1,3-Bisphospho-D-glycerate  (cytosol)
   Genes: NZ_CP072025_1_1507
   KEGG R01512; MetaNetX MNXR102538

21. Sedoheptulose-7-phosphate:D-glyceraldehyde-3-phosphate glycolaldehyde transferase, EC 2.2.1.1
   Glyceraldehyde3-phosphate + Sedoheptulose7-phosphate ⇌ D-Xylulose5-phosphate + alpha-D-Ribose 5-phosphate  (cytosol)
   Genes: NZ_CP072025_1_596

22. beta-D-Fructose 6-phosphate:D-glyceraldehyde-3-phosphate glycolaldehyde transferase, EC 2.2.1.1
   Glyceraldehyde3-phosphate + 6-O-phosphonato-beta-D-fructofuranose ⇌ D-Xylulose5-phosphate + D-Erythrose4-phosphate  (cytosol)
   Genes: NZ_CP072025_1_596

23. sedoheptulose-7-phosphate:D-glyceraldehyde-3-phosphate glycolaldehydetransferase, EC 2.2.1.1
   Aminofructose 6-phosphate + alpha-D-Ribose 5-phosphate ⇌ Sedoheptulose7-phosphate + Iminoerythrose 4-phosphate  (cytosol)
   Genes: NZ_CP072025_1_596

24. D-Sedoheptulose-7-phosphate:thiamin diphosphate glycolaldehydetransferase, EC 2.2.1.1
   TPP + Sedoheptulose7-phosphate ⇌ 2-(1,2-Dihydroxyethyl)-TPP + alpha-D-Ribose 5-phosphate  (cytosol)
   Genes: NZ_CP072025_1_596

25. beta-D-Glucose 6-phosphate ketol-isomerase, EC 5.3.1.9
   beta-D-Glucose 6-phosphate ⇌ D-fructose-6-phosphate  (cytosol)
   Genes: NZ_CP072025_1_2215

26. 2-Phospho-D-glycerate 2,3-phosphomutase, EC 5.4.2.12
   2-Phospho-D-glycerate ⇌ 3-Phosphoglycerate  (cytosol)
   Genes: NZ_CP072025_1_350 or NZ_CP072025_1_870
   KEGG R01518; MetaNetX MNXR102547

27. alpha-D-Glucose 6-phosphate ketol-isomerase, EC 5.3.1.9
   D-glucose-6-phosphate ⇌ beta-D-Glucose 6-phosphate  (cytosol)
   Genes: NZ_CP072025_1_2215

28. 3-Phospho-D-erythronate hydro-lyase, EC 4.2.1.11
   3-Phospho-D-erythronate ⇌ H2O + Phosphoenol-4-deoxy-3-tetrulosonate  (cytosol)
   Genes: NZ_CP072025_1_1318 or NZ_CP072025_1_991
   KEGG R04206; MetaNetX MNXR108733

29. alpha-D-Glucose 6-phosphate ketol-isomerase, EC 5.3.1.9
   6-O-phosphonato-alpha-D-glucopyranose ⇌ 6-O-phosphonato-beta-D-fructofuranose  (cytosol)
   Genes: NZ_CP072025_1_2215

30. Ribulose Phosphate 3 Epimerase, EC 5.1.3.1
   L-ribulose-5-phosphate ⇌ L-Xylulose 5-phosphate  (cytosol)

Genes: NZ_CP072025_1_487, NZ_CP072025_1_1318, NZ_CP072025_1_991, NZ_CP072025_1_2215, NZ_CP072025_1_1506, NZ_CP072025_1_596, NZ_CP072025_1_1507, NZ_CP072025_1_350, NZ_CP072025_1_870

Subsystem: Bifidobacterium shunt